AGORA2 Ureaplasma urealyticum serovar 8 str ATCC 27618, a genome-scale metabolic model of Ureaplasma urealyticum serovar 8 str ATCC 27618: subsystems with one or two reactions

Ubiquinone and other terpenoid-quinone biosynthesis
1. S-adenosylmethione:2-demthylmenaquinone methyltransferase (menaquinone 8)
   2-Demethylmenaquinone 8 + S-Adenosyl-L-methionine ⇌ S-Adenosyl-L-homocysteine + H+ + Menaquinone 8  (cytosol)

Glutathione metabolism
1. Alanyl Aminopeptidase (Cys-Gly), EC 3.4.11.1, 3.4.11.2, 3.4.11.23, 3.4.13.-, 3.4.13.18
   L-cysteinylglycine + H2O → L-cysteine + Glycine  (cytosol)
   Genes: g.2647.peg.596 or g.2647.peg.208 or g.2647.peg.9
2. glutathione disulfide reductase, EC 1.8.1.7
   2 Reduced glutathione + NADP+ ⇌ Oxidized glutathione + H+ + NADPH  (cytosol)

Alanine and aspartate metabolism
1. asparagine synthetase, EC 6.3.1.1
   L-aspartate + ATP + Ammonium → AMP + L-asparagine + H+ + Diphosphate  (cytosol)
   Genes: 626095.4.365.peg

Terpenoid backbone biosynthesis
1. 4-(cytidine 5-diphospho)-2-C-methyl-D-erythritol kinase, EC 2.7.1.148
   4-(cytidine 5-diphospho)-2-C-methyl-D-erythritol + ATP → 2-phospho-4-(cytidine 5-diphospho)-2-C-methyl-D-erythritol + ADP + H+  (cytosol)
   Genes: g.2647.peg.443
2. 1-deoxy-D-xylulose reductoisomerase, EC 1.1.1.267
   1-deoxy-D-xylulose 5-phosphate + H+ + NADPH → 2-C-methyl-D-erythritol 4-phosphate + NADP+  (cytosol)

Drug metabolism
1. Cytidine Deaminase (Gemcitabine)
   Gemcitabine + H2O + H+ → 2,2-Difluorodeoxyuridine + Ammonium  (cytosol)
   Genes: 626095.4.600.peg

Fatty acid oxidation
1. fatty-acyl-ACP hydrolase, reversed, EC 3.1.4.14
   acyl carrier protein + H+ + octadecanoate (n-C18:0) → H2O + Octadecanoyl-ACP (n-C18:0ACP)  (cytosol)

Fructose and mannose metabolism
1. D-Fructose 1-Phosphate D-Glyceraldehyde-3-Phosphate-Lyase, EC 4.1.2.13
   D-Fructose 1-phosphate ⇌ Dihydroxyacetone phosphate + D-Glyceraldehyde  (cytosol)
   Genes: g.2647.peg.96 or g.2647.peg.528

Citric acid cycle
1. fumarate reductase, EC 1.3.99.1
   Fumarate + Ubiquinol-8 → Ubiquinone-8 + Succinate  (cytosol)

Starch and sucrose metabolism
1. 3 phospho D glyceroyl phosphate alpha D glucose 1 phosphate 6 phosphotransferase
   3-Phospho-D-glyceroyl phosphate + D-Glucose 1-phosphate ⇌ 3-Phospho-D-glycerate + Alpha-D-Glucose 1,6-bisphosphate  (cytosol)
   Genes: g.2647.peg.275

Urea cycle
1. L-Glutamate 5-Semialdehyde Dehydratase (Spontaneous)
   L-Glutamate 5-semialdehyde → 1-Pyrroline-5-carboxylate + H2O + H+  (cytosol)

Glycine, serine, alanine, and threonine metabolism
1. Glycine Hydroxymethyltransferase, Reversible, EC 2.1.2.1
   L-serine + 5,6,7,8-Tetrahydrofolate ⇌ Glycine + H2O + 5,10-Methylenetetrahydrofolate  (cytosol)

tRNA Charging
1. Glutamyl-tRNA synthetase, EC 6.1.1.17
   ATP + L-glutamate + tRNA (Glu) → AMP + L-Glutamyl-tRNA(Glu) + Diphosphate  (cytosol)
   Genes: g.2647.peg.171

Lipopolysaccharide biosynthesis
1. 3-deoxy-manno-octulosonate cytidylyltransferase, EC 2.7.7.38
   CTP + 3-Deoxy-D-manno-2-octulosonate → CMP-3-deoxy-D-manno-octulosonate + Diphosphate  (cytosol)
   Genes: g.2647.peg.3

Glyoxylate and dicarboxylate metabolism
1. Phosphoglycolate Phosphatase, EC 3.1.3.18
   2-phosphonatoglycolate(3-) + H2O → glycolate + phosphate  (cytosol)
   Genes: g.2647.peg.50

Vitamin B6 metabolism
1. Pyridoxine biosynthesis glutamine amidotransferase, EC 2.4.2.-
   Glyceraldehyde 3-phosphate + L-glutamine + D-ribulose 5-phosphate(2-) → L-glutamate + 3 H2O + H+ + phosphate + Pyridoxal 5-phosphate  (cytosol)

Oxidative phosphorylation
1. Inorganic Diphosphatase, EC 3.6.1.1
   H2O + Diphosphate → H+ + 2 phosphate  (cytosol)
   Genes: g.2647.peg.412

Propanoate metabolism
1. Phosphate acetyltransferase, EC 2.3.1.8
   phosphate + Propanoyl-CoA → CoA + Propanoyl phosphate  (cytosol)
   Genes: g.2647.peg.563
2. Propionate kinase, EC 2.7.2.1
   ADP + Propanoyl phosphate ⇌ ATP + Propionate  (cytosol)
   Genes: g.2647.peg.140

Pentose and glucuronate interconversions
1. L-ribulose-5-phosphate 3-epimerase, EC 5.1.3.22, 5.-.-.-
   L-Ribulose 5-phosphate ⇌ L-Xylulose 5-phosphate  (cytosol)
   Genes: 626095.4.486_38.peg

Thiamine metabolism
1. tRNA uracil 4-sulfurtransferase
   Adenylyl-[ThiS protein] + S-sulfanylcysteine-[IscS protein] + NADPH ⇌ AMP + HS-[IscS protein] + NADP+ + Thiocarboxy-[ThiS protein]  (cytosol)
   Genes: 626095.4.457_15.peg
2. Thiamin Pyrophosphokinase (Ec 2.7.6.2)
   ATP + Thiamin → AMP + H+ + Thiamine diphosphate  (cytosol)

ROS detoxification
1. hydrogen peroxide reductase (thioredoxin), EC 1.11.1.7
   Hydrogen peroxide + Reduced thioredoxin → 2 H2O + Oxidized thioredoxin  (cytosol)
   Genes: g.2647.peg.466

Sulfur metabolism
1. Thioredoxin reductase (EC 1.8.1.9)
   H+ + NADPH + Oxidized thioredoxin ⇌ NADP+ + Reduced thioredoxin  (cytosol)
   Genes: g.2647.peg.505